One subsystem of AGORA2 Klebsiella quasipneumoniae 700603, a genome-scale metabolic model of Klebsiella quasipneumoniae 700603, version 2.01: 11 reactions and 11 genes.
Reactions are grouped by the subsystem they have in other AGORA2 strains.

1. UDP-apiose:apigenin 7-O-beta-D-glucoside 2-O-beta-D-apiofuranosyltransferase
   Apigenin 7-O-beta-D-glucoside + UDP-apiose <-> Apigenin 7-O-[beta-D-apiosyl-(1->2)-beta-D-glucoside] + H+ + UDP  (cytoplasm)
   Genes: KP700603_RS10505

2. arabinotriose arabinosidase, periplasmatic
   Arabinotriose + 2 H2O -> 3 L-arabinose  (periplasm)

3. ATP:L-arabinose 1-phosphotransferase
   L-arabinose + ATP <-> ADP + beta-L-Arabinose 1-phosphate  (cytoplasm)
   Genes: KP700603_RS15615 or WP_004203664.1

4. 4-(4-Deoxy-alpha-D-gluc-4-enuronosyl)-D-galacturonate lyase
   4-(4-Deoxy-alpha-D-gluc-4-enuronosyl)-D-galacturonate <-> 2 4-Deoxy-L-threo-5-hexosulose uronate  (cytoplasm)
   Genes: WP_004205399.1

5. a-galactosidase (stachyose), EC 3.2.1.22
   H2O + Stachyose <-> D-Galactose + Raffinose  (cytoplasm)
   Genes: WP_004203653.1 or KP700603_RS15670 or KP700603_RS04115

6. Raffinose galactohydrolase, EC 3.2.1.22
   H2O + Raffinose -> D-Galactose + Sucrose  (cytoplasm)
   Genes: KP700603_RS15670 or WP_004203653.1 or KP700603_RS04115

7. sucrose hydrolyzing enzyme, EC 3.2.1.26
   H2O + Sucrose -> D-Fructose + D-glucose  (cytoplasm)

8. raffinose hydrolyzing enzyme, EC 3.2.1.26
   H2O + Raffinose -> D-Fructose + Melibiose  (cytoplasm)

9. a-galactosidase (melibiose), EC 3.2.1.22
   H2O + Melibiose -> D-Galactose + D-glucose  (cytoplasm)
   Genes: WP_004203653.1 or KP700603_RS04115 or KP700603_RS15670

10. Vicianin hydrolase
   Benzaldehyde cyanohydrin + Vicianose <-> H2O + (R)-Vicianin  (cytoplasm)
   Genes: KP700603_RS06145 or WP_004205096.1 or KP700603_RS21890 or KP700603_RS09330

11. Xylotetraose degradation
   4 H2O + Xylooligosaccharide, xylotetraose -> 4 aldehydo-D-xylose  (cytoplasm)

Subsystem: Plant polysaccharide degradation